One subsystem of Path2Models BMID000000140355, a genome-scale metabolic model of Escherichia coli (strain SMS-3-5 / SECEC): 1 reaction and 3 genes.
The model assigns no subsystems; reactions are grouped by the KEGG pathway of their KEGG reaction, so a group may be only a fragment of its pathway. Arrows are two-way because the pipeline did not curate directions.

reaction | equation | compartment | EC | gene rule | PMID
(1S,2R)-1-C-(indol-3-yl)glycerol 3-phosphate D-glyceraldehyde-3-phosphate-lyase | indole + D-glyceraldehyde 3-phosphate <=> (1S,2R)-1-C-(indol-3-yl)glycerol 3-phosphate(2-) | intracellular | 4.1.2.8, 4.2.1.20 | EcSMS35_1872 or MetaCyc_GHHB_1869_MONOMER or MetaCyc_GHHB_1870_MONOMER | -

Genes: EcSMS35_1872, MetaCyc_GHHB_1869_MONOMER, MetaCyc_GHHB_1870_MONOMER

Subsystem: Benzoxazinoid biosynthesis